EMBL GEMs Aureimonas ureilytica DSM 18598 NBRC 106430: TCA cycle
Organism: Aureimonas ureilytica DSM 18598 NBRC 106430
3 reactions and 4 genes.
The model file names no subsystems; reactions are grouped by the subsystem or pathway that their identifiers have in BiGG, VMH, KEGG or MetaCyc, so a group may be only a fragment of its pathway.

1. Pyruvate carboxylase, EC 6.4.1.1
   ATP + Bicarbonate + Pyruvate -> ADP + H+ + Oxaloacetate + Phosphate  (cytosol)
   Genes: WP_019996738.1

2. Pyruvate dehydrogenase (dihydrolipoamide dehydrogenase) reversible, EC 1.8.1.4
   Nicotinamide adenine dinucleotide + Dihydrolipoamide -> H+ + Nicotinamide adenine dinucleotide - reduced + Lipoamide  (cytosol)
   Genes: WP_019994728.1 or WP_019995214.1

3. Oxoglutarate dehydrogenase (lipoamide), EC 1.2.4.2
   2-Oxoglutarate + H+ + Lipoamide <-> CO2 + S Succinyldihydrolipoamide  (cytosol)
   Genes: WP_019994724.1

Genes: WP_019994724.1, WP_019996738.1, WP_019994728.1, WP_019995214.1